NP_bin_45_pep (JianfengLiu1/Biohydrogen_GEMs_iMeta): Carbohydrates and related molecules
Organism: an organism or community that the file does not name
5 reactions and 4 genes.
The model file names no subsystems; reactions are grouped by the subsystem or pathway that their identifiers have in BiGG, VMH, KEGG or MetaCyc, so a group may be only a fragment of its pathway.

- H2O + Nicotinamide adenine dinucleotide + Propanal => 2 H+ + Nicotinamide adenine dinucleotide - reduced + Propionate (n-C3:0) in the cytosol. Aldehyde dehydrogenase  propanal  NAD, encoded by NP_bin_45_GM000365.
- Aminoacetaldehyde C2H5NO + H2O + Nicotinamide adenine dinucleotide => Glycine + 2 H+ + Nicotinamide adenine dinucleotide - reduced in the cytosol. Aldehyde dehydrogenase  aminoacetaldehyde  NAD, encoded by NP_bin_45_GM000365.
- Cellobiose + H2O => 2 D-Glucose in the extracellular space. Beta glucosidase  cellobiose (EC 3.2.1.21, 3.2.1.74), encoded by NP_bin_45_GM002014.
- 2-Inosose + ATP => ADP + Dihydroxyacetone phosphate + 2 H+ + Malonate semialdehyde in the cytosol. Inositol catabolic reactions  lumped, no gene assigned.
- Alpha L Arabinan + 3 H2O => 3 L-Arabinose in the extracellular space. Alpha N arabinofuranosidase, encoded by NP_bin_45_GM000334 or NP_bin_45_GM001346.